beta-Alanine metabolism in Bacteroidales bacterium CIM:MAG 858 (metagenomic species pangenome msp_0593)
Subsystem of Gut microbiome atlas model msp_0593, a genome-scale metabolic model of Bacteroidales bacterium CIM:MAG 858 (metagenomic species pangenome msp_0593). It holds 4 reactions.
The model file names no subsystems; reactions are grouped by the subsystem or pathway that their identifiers have in BiGG, VMH, KEGG or MetaCyc, so a group may be only a fragment of its pathway.

1. L-Aspartate 1-carboxy-lyase (rxn00346), EC 4.1.1.11, 4.1.1.15
   L-Aspartate + H+ => CO2 + beta-Alanine  (cytosol)

2. (R)-Pantoate:beta-alanine ligase (AMP-forming) (rxn01791), EC 6.3.2.1
   ATP + beta-Alanine + Pantoate => PPi + AMP + PAN  (cytosol)

3. 3-Hydroxypropionyl-CoA hydro-lyase (rxn02181), EC 4.2.1.17
   3-Hydroxypropanoyl-CoA <=> H2O + Acrylyl-CoA  (cytosol)

4. Propanoyl-CoA:(acceptor) 2,3-oxidoreductase (rxn00673), EC 1.3.99.3
   Acrylyl-CoA + FADH2 => FAD + Propionyl-CoA  (cytosol)